Fatty acid degradation in Treponema pallidum subsp. pertenue (strain CDC2)
Subsystem of Path2Models BMID000000141171, a genome-scale metabolic model of Treponema pallidum subsp. pertenue (strain CDC2). It holds 1 reaction and 1 gene.
The model assigns no subsystems; reactions are grouped by the KEGG pathway of their KEGG reaction, so a group may be only a fragment of its pathway. Arrows are two-way because the pipeline did not curate directions.

- diphosphate(3-) + AMP + palmitoyl-CoA <=> palmitate + CoA + ATP in the intracellular. Palmitate:CoA ligase (AMP-forming) (EC 6.2.1.12, 6.2.1.3), encoded by TPECDC2_0145.